One subsystem of Achromobacter xylosoxidans NJ7201_G1323 (cristalzucsd/Achromobacter_xylosoxidans), a genome-scale metabolic model of Achromobacter xylosoxidans: 39 reactions and 28 genes.
The model file names no subsystems; reactions are grouped by the subsystem or pathway that their identifiers have in BiGG, VMH, KEGG or MetaCyc, so a group may be only a fragment of its pathway.

reaction | equation | compartment | EC | gene rule | PMID
3-deoxy -D-manno-octulosonic -acid 8-phosphate synthase | Phosphoenolpyruvate + H2O + D-Arabinose 5-phosphate => Phosphate + 3-Deoxy-D-manno-octulosonate 8-phosphate | cytoplasm | 2.5.1.55 | fig|85698.285.peg.3527 | -
3-deoxy-manno-octulosonate-8-phosphatase | H2O + 3-Deoxy-D-manno-octulosonate 8-phosphate => Phosphate + 3-Deoxy-D-manno-2-octulosonate | cytoplasm | 3.1.3.45 | fig|85698.285.peg.330 | -
3-deoxy-manno-octulosonate cytidylyltransferase | CTP + 3-Deoxy-D-manno-2-octulosonate => Diphosphate + CMP-3-deoxy-D-manno-octulosonate | cytoplasm | 2.7.7.38 | fig|85698.285.peg.3675 | -
3-deoxy-D-manno-octulosonic acid transferase | CMP-3-deoxy-D-manno-octulosonate + 2,3,2'3'-Tetrakis(beta-hydroxymyristoyl)-D-glucosaminyl-1,6-beta-D-glucosamine 1,4'-bisphosphate => H+ + CMP + KDO-lipid IV(A) | cytoplasm | 2.4.99.12 | - | -
3-deoxy-D-manno-octulosonic acid transferase | CMP-3-deoxy-D-manno-octulosonate + KDO-lipid IV(A) => H+ + CMP + KDO(2)-lipid IV(A) | cytoplasm | 2.4.99.13 | - | -
Endotoxin Synthesis (lauroyl transferase) | Dodecanoyl-ACP (n-C12:0ACP) + KDO(2)-lipid IV(A) => KDO(2)-lipid IV(A) with laurate + Acyl carrier protein | cytoplasm | 2.3.1.241 | fig|85698.285.peg.223 or fig|85698.285.peg.223 | -
UDP-N-acetylglucosamine acyltransferase | UDP-N-acetyl-D-glucosamine + (R)-3-Hydroxytetradecanoyl-[acyl-carrier protein] <=> UDP-3-O-(3-hydroxytetradecanoyl)-N-acetylglucosamine + Acyl carrier protein | cytoplasm | 2.3.1.129 | - | -
UDP-3-O-acetylglucosamine deacetylase | UDP-3-O-(3-hydroxytetradecanoyl)-N-acetylglucosamine + H2O => Acetate + UDP-3-O-(3-hydroxytetradecanoyl)-D-glucosamine | cytoplasm | 3.5.1.108 | fig|85698.285.peg.5361 | -
UDP-3-O-(3-hydroxymyristoyl)glucosamine acyltransferase | UDP-3-O-(3-hydroxytetradecanoyl)-D-glucosamine + (R)-3-Hydroxytetradecanoyl-[acyl-carrier protein] => H+ + UDP-2,3-bis(3-hydroxytetradecanoyl)glucosamine + Acyl carrier protein | cytoplasm | 2.3.1.191 | - | -
UDP-sugar hydrolase | UDP-2,3-bis(3-hydroxytetradecanoyl)glucosamine + H2O => 2 H+ + UMP + 2,3-Bis(3-hydroxytetradecanoyl)-beta-D-glucosaminyl 1-phosphate | cytoplasm | 3.6.1.54 | fig|85698.285.peg.4056 | -
Lipid A disaccaride synthase | 2,3-Bis(3-hydroxytetradecanoyl)-beta-D-glucosaminyl 1-phosphate + UDP-2,3-bis(3-hydroxytetradecanoyl)glucosamine => H+ + Lipid A Disaccharide + UDP | cytoplasm | 2.4.1.182 | fig|85698.285.peg.2272 | -
Tetraacyldisaccharide 4'kinase | ATP + Lipid A Disaccharide => H+ + ADP + 2,3,2'3'-Tetrakis(beta-hydroxymyristoyl)-D-glucosaminyl-1,6-beta-D-glucosamine 1,4'-bisphosphate | cytoplasm | 2.7.1.130 | - | -
Endotoxin Synthesis (myristoyl transferase) | KDO(2)-lipid IV(A) with laurate + Myristoyl-ACP (n-C14:0ACP) => KDO(2)-lipid (A) + Acyl carrier protein | cytoplasm | 2.3.1.243 | fig|85698.285.peg.222 | -
Lipid A transport via ABC system (periplasm) | KDO(2)-lipid (A) [cytoplasm] + ATP [cytoplasm] + H2O [cytoplasm] => H+ [cytoplasm] + ADP [cytoplasm] + Phosphate [cytoplasm] + KDO(2)-lipid (A) [periplasm] | several | - | fig|85698.285.peg.4305 | -
Lipid A transport via ABC system (periplasm to extracellular) | KDO(2)-lipid (A) [periplasm] + ATP [cytoplasm] + H2O [cytoplasm] => H+ [cytoplasm] + ADP [cytoplasm] + Phosphate [cytoplasm] + KDO(2)-lipid (A) [extracellular] | several | - | (fig|85698.285.peg.4282 or fig|85698.285.peg.4282) and fig|85698.285.peg.327 and fig|85698.285.peg.328 and fig|85698.285.peg.4730 and fig|85698.285.peg.5548 and fig|85698.285.peg.329 and fig|85698.285.peg.5220 | -
Lipid A:hexadecanoate transferase (n-C16:0) (extracellular membrane) | H+ + KDO(2)-lipid (A) + Hexadecanoate (n-C16:0) => Hepta-acylated KDO(2)-lipid (A) + H2O | extracellular | - | fig|85698.285.peg.5350 | -
Heptosyltransferase I (LPS core synthesis) | ADP-L-glycero-D-manno-heptose + KDO(2)-lipid (A) => H+ + Heptosyl-kdo2-lipidA + ADP | cytoplasm | 2.4 | fig|85698.285.peg.184 | -
Endotoxin Synthesis (palmitoleoyl ACP) | Cis-hexadec-9-enoyl-[acyl-carrier protein] (n-C16:1) + KDO(2)-lipid IV(A) => KDO(2)-lipid IV(A) with palmitoleoyl + Acyl carrier protein | cytoplasm | - | fig|85698.285.peg.222 | -
Endotoxin Synthesis (myristoyl transferase) | KDO(2)-lipid IV(A) with palmitoleoyl + Myristoyl-ACP (n-C14:0ACP) => Cold adapted KDO(2)-lipid (A) + Acyl carrier protein | cytoplasm | - | fig|85698.285.peg.222 | -
Lipid (cold) A transport via ABC system (periplasm) | ATP [cytoplasm] + H2O [cytoplasm] + Cold adapted KDO(2)-lipid (A) [cytoplasm] => H+ [cytoplasm] + Cold adapted KDO(2)-lipid (A) [periplasm] + ADP [cytoplasm] + Phosphate [cytoplasm] | several | - | fig|85698.285.peg.4305 | -
Cold lipid A transport via ABC system (periplasm to extracellular) | Cold adapted KDO(2)-lipid (A) [periplasm] + ATP [cytoplasm] + H2O [cytoplasm] => H+ [cytoplasm] + ADP [cytoplasm] + Cold adapted KDO(2)-lipid (A) [extracellular] + Phosphate [cytoplasm] | several | - | fig|85698.285.peg.327 | -
Glucosyltransferase I (LPS core synthesis) | Inner core oligosaccharide lipid A (E coli) + UDPglucose => H+ + Glucosyl-inner core oligosaccharide lipid A + UDP | cytoplasm | - | fig|85698.285.peg.4314 | -
Glucosyltransferase III (LPS core synthesis) | Glucosyl-galactosyl-glucosyl-inner core oligosaccharide lipid A + UDPglucose => H+ + Glucosyl-glucosyl-galactosyl-glucosyl-inner core oligosaccharide lipid A + UDP | cytoplasm | - | fig|85698.285.peg.4312 | -
Enterobacterial common antigen transferase (flippase, cytoplasm to periplasm) | Undecaprenyl-diphospho N-acetylglucosamine-N-acetylmannosaminuronate-N-acetamido-4,6-dideoxy-D-galactose [cytoplasm] => Undecaprenyl-diphospho N-acetylglucosamine-N-acetylmannosaminuronate-N-acetamido-4,6-dideoxy-D-galactose [periplasm] | several | - | fig|85698.285.peg.241 | -
Undecaprenyl phosphate-L-Ara4FN transferase | Uridine 5''-diphospho-{beta}-4-deoxy-4-formamido-L-arabinose + Undecaprenyl phosphate => Undecaprenyl phosphate-4-amino-4-formyl-L-arabinose + UDP | cytoplasm | - | fig|85698.285.peg.5444 | -
Core oligosaccharide lipid A transport via ABC system (periplasm) | ATP [cytoplasm] + H2O [cytoplasm] + Core oligosaccharide lipid A [cytoplasm] => H+ [cytoplasm] + ADP [cytoplasm] + Phosphate [cytoplasm] + Core oligosaccharide lipid A [periplasm] | several | - | fig|85698.285.peg.4305 | -
Core oligosaccharide lipid A transport via ABC system (periplasm to extracellular) | ATP [cytoplasm] + Core oligosaccharide lipid A [periplasm] + H2O [cytoplasm] => H+ [cytoplasm] + ADP [cytoplasm] + Phosphate [cytoplasm] + Core oligosaccharide lipid A [extracellular] | several | - | (fig|85698.285.peg.4282 or fig|85698.285.peg.4282) and fig|85698.285.peg.327 and fig|85698.285.peg.328 and fig|85698.285.peg.4730 and fig|85698.285.peg.5548 and fig|85698.285.peg.329 and fig|85698.285.peg.5220 | -
Core oligosaccharide lipid A:hexadecanoate transferase (n-C16:0) (extracellular membrane) | H+ + Core oligosaccharide lipid A + Hexadecanoate (n-C16:0) => Hepta-acylated core oligosaccharide lipid A (E. coli) + H2O | extracellular | - | fig|85698.285.peg.5350 | -
KDO(2)-lipid IV A transport via ABC system (periplasm to extracellular) | ATP [cytoplasm] + KDO(2)-lipid IV(A) [periplasm] + H2O [cytoplasm] => H+ [cytoplasm] + ADP [cytoplasm] + Phosphate [cytoplasm] + KDO(2)-lipid IV(A) [extracellular] | several | - | fig|85698.285.peg.327 | -
Arabinose modified core oligosaccharide lipid A transport via ABC system (periplasm to extracellular) | ATP [cytoplasm] + 4-Amino-4-deoxy-L-arabinose modified core oligosaccharide lipid A [periplasm] + H2O [cytoplasm] => H+ [cytoplasm] + ADP [cytoplasm] + Phosphate [cytoplasm] + 4-Amino-4-deoxy-L-arabinose modified core oligosaccharide lipid A [extracellular] | several | - | fig|85698.285.peg.327 | -
Enterobacterial common antigen (x4) core oligosaccharide lipid A transport via ABC system (periplasm to extracellular) | ATP [cytoplasm] + (enterobacterial common antigen)x4 core oligosaccharide lipid A [periplasm] + H2O [cytoplasm] => H+ [cytoplasm] + ADP [cytoplasm] + Phosphate [cytoplasm] + (enterobacterial common antigen)x4 core oligosaccharide lipid A [extracellular] | several | - | fig|85698.285.peg.4503 | -
Core oligosaccharide lipid A diphosphate transport via ABC system (periplasm to extracellular) | Core oligosaccharide lipid A diphosphate [periplasm] + ATP [cytoplasm] + H2O [cytoplasm] => H+ [cytoplasm] + ADP [cytoplasm] + Phosphate [cytoplasm] + Core oligosaccharide lipid A diphosphate [extracellular] | several | - | fig|85698.285.peg.327 | -
O16 antigen (x4) core oligosaccharide lipid A transport via ABC system (periplasm to extracellular) | ATP [cytoplasm] + H2O [cytoplasm] + (O16 antigen)x4 core oligosaccharide lipid A [periplasm] => H+ [cytoplasm] + (O16 antigen)x4 core oligosaccharide lipid A [extracellular] + ADP [cytoplasm] + Phosphate [cytoplasm] | several | - | (fig|85698.285.peg.4282 or fig|85698.285.peg.4282) and fig|85698.285.peg.327 and fig|85698.285.peg.328 and fig|85698.285.peg.4730 and fig|85698.285.peg.5548 and fig|85698.285.peg.329 and fig|85698.285.peg.5220 | -
Sedoheptulose 7-phosphate isomerase | Sedoheptulose 7-phosphate => D-Glycero-D-manno-heptose 7-phosphate | cytoplasm | 5.3.1.28 | fig|85698.285.peg.314 | -
D-glycero-D-manno-heptose 7-phosphate kinase | ATP + D-Glycero-D-manno-heptose 7-phosphate => H+ + ADP + D-Glycero-D-manno-heptose 1,7-bisphosphate | cytoplasm | - | fig|85698.285.peg.4588 | -
D-glycero-D-manno-heptose 1,7-bisphosphate phosphatase | H2O + D-Glycero-D-manno-heptose 1,7-bisphosphate => Phosphate + D-Glycero-D-manno-heptose 1-phosphate | cytoplasm | - | fig|85698.285.peg.5208 | -
D-glycero-D-manno-hepose 1-phosphate adenyltransferase | H+ + ATP + D-Glycero-D-manno-heptose 1-phosphate => Diphosphate + ADP-D-glycero-D-manno-heptose | cytoplasm | 2.7.7.70 | fig|85698.285.peg.5618 or fig|85698.285.peg.4588 | -
ADP-D-glycero-D-manno-heptose epimerase | ADP-D-glycero-D-manno-heptose => ADP-L-glycero-D-manno-heptose | cytoplasm | 5.1.3.20 | fig|85698.285.peg.4587 | -
Heptosyltransferase III (LPS core synthesis) | ADP-L-glycero-D-manno-heptose + Phospho-heptosyl-heptosyl-kdo2-lipidA => Heptosyl-phospho-heptosyl-heptosyl-kdo2-lipidA + H+ + ADP | cytoplasm | - | fig|85698.285.peg.184 | -

Subsystem: Lipopolysaccharide Biosynthesis / Recycling